Lipopolysaccharide biosynthesis in Carnobacterium maltaromaticum
Subsystem of Carnobacterium_maltaromaticum_S39_bc39_testmultiplegenomes (TheMEMOLab/SalmonMicrobialGenomeAtlas_SMGA), a genome-scale metabolic model of Carnobacterium maltaromaticum. It holds 18 reactions and 2 genes.
The model file names no subsystems; reactions are grouped by the subsystem or pathway that their identifiers have in BiGG, VMH, KEGG or MetaCyc, so a group may be only a fragment of its pathway.

1. phosphoenolpyruvate D arabinose 5 phosphate C 1 carboxyvinyltransferase phosphate hydrolysing 2 carboxy 2 oxoethyl forming (R_rxn02331), EC 2.5.1.55, 4.1.2.16
   H2O + Phosphoenolpyruvate + D-Arabinose 5-phosphate => Phosphate + 3-Deoxy-D-manno-octulosonate 8-phosphate  (cytosol)
   Genes: unknown gene

2. 3 Deoxy D manno octulosonate 8 phosphate 8 phosphohydrolase (R_rxn02404), EC 3.1.3.45
   H2O + 3-Deoxy-D-manno-octulosonate 8-phosphate => Phosphate + 3-Deoxy-D-manno-2-octulosonate  (cytosol)
   Genes: unknown gene

3. CTP 3 deoxy D manno octulosonate cytidylyltransferase (R_rxn02405), EC 2.7.7.38
   CTP + 3-Deoxy-D-manno-2-octulosonate => H+ + Diphosphate + CMP-3-deoxy-D-manno-octulosonate  (cytosol)
   Genes: unknown gene

4. CMP 3 deoxy D manno oct 2 ulosonate lipid IVA 3 deoxy D manno oct 2 ulosonate transferase (R_rxn03182), EC 2.4.99.12
   CMP-3-deoxy-D-manno-octulosonate + 2,3,2'3'-Tetrakis(beta-hydroxymyristoyl)-D-glucosaminyl-1,6-beta-D-glucosamine 1,4'-bisphosphate => H+ + CMP + KDO-lipid IV(A)  (cytosol)
   Genes: unknown gene

5. CMP 3 deoxy D manno oct 2 ulosonate KDO lipid IVA 3 deoxy D manno oct 2 ulosonate transferase (R_rxn03439), EC 2.4.99.13
   CMP-3-deoxy-D-manno-octulosonate + KDO-lipid IV(A) => H+ + CMP + KDO(2)-lipid IV(A)  (cytosol)
   Genes: unknown gene

6. R05146 (R_rxn06865), EC 2.3.1.-, 2.3.1.241
   KDO(2)-lipid IV(A) + Dodecanoyl-ACP (n-C12:0ACP) => ACP + KDO(2)-lipid IV(A) with laurate  (cytosol)
   Genes: unknown gene

7. R05075 (R_rxn06848), EC 2.3.1.-
   Myristoyl-ACP (n-C14:0ACP) + KDO(2)-lipid IV(A) with laurate => ACP + KDO(2)-lipid (A)  (cytosol)
   Genes: unknown gene

8. D glycero beta D manno heptose 7 phosphate aldose ketose isomerase (R_rxn03917), EC 5.3.1.28
   Sedoheptulose 7-phosphate => D-Glycero-D-manno-heptose 7-phosphate  (cytosol)
   Genes: unknown gene

9. ATP D glycero beta D manno heptose 7 phosphate 1 phosphotransferase (R_rxn03918), EC 2.7.1.167
   ATP + D-Glycero-D-manno-heptose 7-phosphate => ADP + H+ + D-Glycero-D-manno-heptose 1,7-bisphosphate  (cytosol)
   Genes: unknown gene

10. D glycero beta D manno heptose 1 7 bisphosphate 7 phosphohydrolase (R_rxn03919), EC 3.1.3.82
   H2O + D-Glycero-D-manno-heptose 1,7-bisphosphate => Phosphate + D-Glycero-D-manno-heptose 1-phosphate  (cytosol)
   Genes: unknown gene

11. ATP D glycero beta D manno heptose 1 phosphate adenylyltransferase (R_rxn03916), EC 2.7.7.70
   ATP + D-Glycero-D-manno-heptose 1-phosphate => Diphosphate + ADP-D-glycero-D-manno-heptose  (cytosol)
   Genes: unknown gene

12. ADP D glycero D manno heptose 6 epimerase (R_rxn03511), EC 5.1.3.20
   ADP-D-glycero-D-manno-heptose => ADP-L-glycero-D-manno-heptose  (cytosol)
   Genes: unknown gene

13. 3 Hydroxytetradecanoly acyl carrier protein UDP N acetyl glucosamine 3 O 3 hydroxytetradecanoyltransferase (R_rxn06729), EC 2.3.1.129
   H+ + UDP-N-acetyl-D-glucosamine + (R)-3-Hydroxytetradecanoyl-[acyl-carrier protein] => UDP-3-O-(3-hydroxytetradecanoyl)-N-acetylglucosamine + ACP  (cytosol)
   Genes: Carnobacterium_maltaromaticum_S39_bc39__testmultiplegenomes.RAST.CDS.2847 or Carnobacterium_maltaromaticum_S39_bc39__testmultiplegenomes.RAST.CDS.2181

14. UDP 3 O 3R 3 hydroxymyristoyl N acetylglucosamine amidohydrolase (R_rxn03146), EC 3.5.1.108
   H2O + UDP-3-O-(3-hydroxytetradecanoyl)-N-acetylglucosamine => Acetate + UDP-3-O-(3-hydroxytetradecanoyl)-D-glucosamine  (cytosol)
   Genes: unknown gene

15. 3R 3 hydroxymyristoyl acyl carrier protein UDP 3 O 3R 3 hydroxymyristoyl alpha D glucosamine N acetyltransferase (R_rxn06723), EC 2.3.1.191
   UDP-3-O-(3-hydroxytetradecanoyl)-D-glucosamine + (R)-3-Hydroxytetradecanoyl-[acyl-carrier protein] => UDP-2,3-bis(3-hydroxytetradecanoyl)glucosamine + ACP  (cytosol)
   Genes: unknown gene

16. UDP 2 3 bis3R 3 hydroxymyristoyl alpha D glucosamine 2 3 bis3R 3 hydroxymyristoyl beta D glucosaminyl 1 phosphate phosphohydrolase (R_rxn03130), EC 3.6.1.54
   H2O + UDP-2,3-bis(3-hydroxytetradecanoyl)glucosamine => 2 H+ + UMP + 2,3-Bis(3-hydroxytetradecanoyl)-beta-D-glucosaminyl 1-phosphate  (cytosol)
   Genes: unknown gene

17. UDP 2 3 bis3 hydroxytetradecanoylglucosamine 2 3 bis 3 hydroxytetradecanoyl alpha D glucosaminyl 1 phosphate 2 3 bis3 hydroxytetradecanoyl glucosaminyltransferase (R_rxn03159), EC 2.4.1.182
   UDP-2,3-bis(3-hydroxytetradecanoyl)glucosamine + 2,3-Bis(3-hydroxytetradecanoyl)-beta-D-glucosaminyl 1-phosphate => UDP + Lipid A Disaccharide  (cytosol)
   Genes: unknown gene

18. ATP 2 3 2 3 tetrakis3 hydroxytetradecanoyl D glucosaminyl beta D 1 6 glucosaminyl alpha phosphate 4 O phosphotransferase (R_rxn03181), EC 2.7.1.130
   ATP + Lipid A Disaccharide => ADP + H+ + 2,3,2'3'-Tetrakis(beta-hydroxymyristoyl)-D-glucosaminyl-1,6-beta-D-glucosamine 1,4'-bisphosphate  (cytosol)
   Genes: unknown gene